I49 (AGStecher/OMM12-Resource): L-proline biosynthesis III
Organism: Limosilactobacillus reuteri
3 reactions and 1 gene.

reaction | equation | compartment | EC | gene rule | PMID
L-Ornithine:2-oxo-acid aminotransferase | 2-Oxoglutarate + Ornithine ⇌ L-Glutamate + L-Glutamate5-semialdehyde | cytosol | 2.6.1.13 | QQR15404_1 | -
Ornithine ketoacid aminotransferase | 2-Oxoglutarate + N2-Succinyl-L-ornithine ⇌ L-Glutamate + N-Succinyl-L-glutamate 5-semialdehyde | cytosol | 2.6.1.13 | QQR15404_1 | -
L-ornithine:2-oxoglutarate aminotransferase | 2-Oxoglutarate + Ornithine → H2O + H+ + L-Glutamate + 3,4-Dihydro-2H-Pyrrole-2-carboxylate | cytosol | 2.6.1.13 | QQR15404_1 | -